Cardiolipin Biosynthesis CL(14:1(11Z)/16:1(9Z)/16:1(9Z)/22:1(11Z)) (SMP0009319, PW010177)

Organism: Saccharomyces cerevisiae
Category: Metabolic

Reactions and transport:
1. Hydrogen Ion + Glycerone phosphate + NADPH => NADP + Glycerol 3-phosphate
2. (2E)-Hexadecenoyl-CoA + Glycerol 3-phosphate => Coenzyme A + 1-palmitoylglycerol 3-phosphate; catalyst: Glycerol-3-phosphate O-acyltransferase (GPT2, SCT1)
3. Palmityl-CoA + 1-palmitoylglycerol 3-phosphate => Coenzyme A + PA(14:1(11Z)/16:1(9Z)); catalyst: oleoyl-CoA: lysophosphatidate acyltransferase (LOA1, ALE1, TGL4, SLC1, TGL5)
4. Transport: PA(14:1(11Z)/16:1(9Z)) [Mitochondrial Outer Membrane] => PA(14:1(11Z)/16:1(9Z)) [Inner Membrane]; transporter: Ups1/Mdm35p heterodimer (UPS1, MDM35)
5. Transport: PA(14:1(11Z)/16:1(9Z)) [Endoplasmic Reticulum] => PA(14:1(11Z)/16:1(9Z)) [Mitochondrial Outer Membrane]; transporter: ERMES COMPLEX (MMM1, MDM12, MDM10, MDM34)
6. Cytidine triphosphate + Hydrogen Ion + PA(14:1(11Z)/16:1(9Z)) => CDP-DG(14:1(11Z)/16:1(9Z)) + Pyrophosphate; catalyst: Phosphatidate cytidylyltransferase (CDS1, TAM41); EC 2.7.7.41
7. CDP-DG(14:1(11Z)/16:1(9Z)) + Glycerol 3-phosphate => Cytidine monophosphate + Hydrogen Ion + PGP(14:1(11Z)/16:1(9Z)); catalyst: CDP-diacylglycerol--glycerol-3-phosphate 3-phosphatidyltransferase (PGS1); EC 2.7.8.5
8. Water + PGP(14:1(11Z)/16:1(9Z)) => PG(14:1(11Z)/16:1(9Z)) + Phosphate; catalyst: Phosphatidylglycerophosphatase GEP4, mitochondrial (GEP4); EC 3.1.3.27
9. PG(14:1(11Z)/16:1(9Z)) + CDP-DG(16:0/16:0) => Cytidine monophosphate + CL(14:1(11Z)/16:1(9Z)/16:1(9Z)/22:1(11Z)) + Hydrogen Ion; catalyst: Cardiolipin synthase (CMP-forming) (CRD1); EC 2.7.8.41
10. CL(14:1(11Z)/16:1(9Z)/16:1(9Z)/22:1(11Z)) => CL(14:1(11Z)/16:1(9Z)/16:1(9Z)/22:1(11Z)) (the change is not specified)
11. CL(14:1(11Z)/16:1(9Z)/16:1(9Z)/22:1(11Z)) => 1-MLCL(0:0/16:0/16:0/16:0); catalyst: lipase Cldp1 (CENPK1137D_3078)
12. 1-MLCL(0:0/16:0/16:0/16:0) => 2-MLCL(16:0/16:0/16:0/0:0)
13. 2-MLCL(16:0/16:0/16:0/0:0) => 2-MLCL(16:0/16:0/16:0/0:0) (the change is not specified)
14. 2-MLCL(16:0/16:0/16:0/0:0) => CL(14:1(11Z)/16:1(9Z)/16:1(9Z)/22:1(11Z)); catalyst: transacylase Taz1p (CENPK1137D_1833)

Proteins:
Glycerol-3-phosphate O-acyltransferase 2 (GPT2, P36148); Glycerol-3-phosphate O-acyltransferase 1 (SCT1, P32784); acyl-CoA:lyso-phospholipid acyltransferase (ALE1, Q08548); Probable 1-acyl-sn-glycerol-3-phosphate acyltransferase (SLC1, P33333); Lipase 4 (TGL4, P36165); Lysophosphatidic acid:oleoyl-CoA acyltransferase 1 (LOA1, Q06508); Lipase 5 (TGL5, Q12043); CDP-diacylglycerol--glycerol-3-phosphate 3-phosphatidyltransferase (PGS1, P25578); Phosphatidate cytidylyltransferase, mitochondrial (TAM41, P53230); Phosphatidylglycerophosphatase GEP4, mitochondrial (GEP4, P38812); Protein UPS1, mitochondrial (UPS1, Q05776); Mitochondrial distribution and morphology protein 34 (MDM34, P53083); Phosphatidate cytidylyltransferase (CDS1, P38221); Mitochondrial distribution and morphology protein 35 (MDM35, O60200); Maintenance of mitochondrial morphology protein 1 (MMM1, P41800); Mitochondrial distribution and morphology protein 10 (MDM10, P18409); Mitochondrial distribution and morphology protein 12 (MDM12, Q92328); Cardiolipin synthase (CMP-forming) (CRD1, Q07560); lipase Cldp1 (CENPK1137D_3078, N1P9W4); transacylase Taz1p (CENPK1137D_1833, N1NWI7)

Metabolites:
(2E)-Hexadecenoyl-CoA; 1-MLCL(0:0/16:0/16:0/16:0); 1-palmitoylglycerol 3-phosphate; 2-MLCL(16:0/16:0/16:0/0:0); CDP-DG(14:1(11Z)/16:1(9Z)); CDP-DG(16:0/16:0); CL(14:1(11Z)/16:1(9Z)/16:1(9Z)/22:1(11Z)); Coenzyme A; Cytidine monophosphate; Cytidine triphosphate; Glycerol 3-phosphate; Glycerone phosphate; Hydrogen Ion; NADP; NADPH; PA(14:1(11Z)/16:1(9Z)); PG(14:1(11Z)/16:1(9Z)); PGP(14:1(11Z)/16:1(9Z)); Palmityl-CoA; Phosphate; Pyrophosphate; Water

Description:
The biosynthesis of cardiolipin (CL) begins in the endoplasmic reticulum. Glycerone phosphate interacts with an NADPH resulting in the release of NADP and glycerol 3-phosphate. Glycerol 3-phosphate reacts with glycerol-3-phosphate O-acyltransferase resulting in the release of 1-acyl-sn-glycerol 3-phosphate (lysophosphatidic acid or LysoPA). The resulting compound reacts with an acyl-CoA via lysophosphatidate acyltransferase, resulting in the release of a phosphatidic acid (PA or 1,2-diacyl-sn-glycerol 3-phosphate). Phosphatidic acid is transported to the mitochondrial outer membrane. Once in, it gets transported into the mitochondrial inner membrane. The phosphatidic acid reacts with cytidine triphosphate through a phosphatidate cytidyltransferase resulting in the release of a CDP-diacylglycerol (CDP-DG). The resulting compound reacts with a glycerol 3-phosphate through a CDP-diacylglycerol-glycerol-3-phosphate 3-phosphatidyltransferase resulting in the release of cytidine monophosphate and phosphatidylglycerophosphate (PGP). PGP reacts with phosphatidylglycerophosphatase GEP4 resulting in the release of phosphatidylglycerol (PG). PG reacts with a CDP-DG through a cardiolipin synthase resulting in the release of CL and cytidine monophosphate. Cardiolipin remodelling begins with the removal of an acyl chain to form 1-monolysocardiolipin (1-MLCL) via the lipase Cld1p. This is followed by the enzyme Taz1p transferring an acyl chain from a phospholipid (e.g. phosphatidylcholine) to reform cardiolipin.